glycolysis V (Pyrococcus) in an organism or community that the file does not name
Subsystem of filtered-Reactions.tbl (DriesClose/Validation-PaRMMoSaHN), a genome-scale metabolic model of an organism or community that the file does not name. It holds 20 reactions and 11 genes.

reaction | equation | compartment | EC | gene rule | PMID
2-phospho-D-glycerate hydro-lyase (phosphoenolpyruvate-forming) | 2-Phospho-D-glycerate <=> H2O + Phosphoenolpyruvate | cytosol | 4.2.1.11 | EGBHEG_25955 | -
ATP:pyruvate 2-O-phosphotransferase | H+ + ADP + Phosphoenolpyruvate => Pyruvate + ATP | cytosol | 2.7.1.40 | EGBHEG_06850 or EGBHEG_25260 | -
GTP:pyruvate 2-O-phosphotransferase | H+ + Phosphoenolpyruvate + GDP => Pyruvate + GTP | cytosol | 2.7.1.40 | EGBHEG_06850 or EGBHEG_25260 | -
CTP:pyruvate 2-O-phosphotransferase | H+ + Phosphoenolpyruvate + CDP => Pyruvate + CTP | cytosol | 2.7.1.40 | EGBHEG_06850 or EGBHEG_25260 | -
UTP:pyruvate 2-O-phosphotransferase | H+ + UDP + Phosphoenolpyruvate => Pyruvate + UTP | cytosol | 2.7.1.40 | EGBHEG_06850 or EGBHEG_25260 | -
ITP:pyruvate 2-O-phosphotransferase | H+ + Phosphoenolpyruvate + IDP => Pyruvate + ITP | cytosol | 2.7.1.40 | EGBHEG_06850 or EGBHEG_25260 | -
dATP:pyruvate 2-O-phosphotransferase | H+ + Phosphoenolpyruvate + dADP => Pyruvate + dATP | cytosol | 2.7.1.40 | EGBHEG_06850 or EGBHEG_25260 | -
dGTP:pyruvate 2-O-phosphotransferase | H+ + Phosphoenolpyruvate + dGDP => Pyruvate + dGTP | cytosol | 2.7.1.40 | EGBHEG_06850 or EGBHEG_25260 | -
NTP:pyruvate O2-phosphotransferase | H+ + Phosphoenolpyruvate + NDP => Pyruvate + NTP | cytosol | 2.7.1.40 | EGBHEG_06850 or EGBHEG_25260 | -
D-glucose-6-phosphate aldose-ketose-isomerase | D-glucose-6-phosphate <=> D-fructose-6-phosphate | cytosol | 5.3.1.9 | EGBHEG_08375 or EGBHEG_23370 | -
beta-D-Glucose 6-phosphate ketol-isomerase | beta-D-Glucose 6-phosphate <=> D-fructose-6-phosphate | cytosol | 5.3.1.9 | EGBHEG_08375 or EGBHEG_23370 | -
D-fructose-1,6-bisphosphate D-glyceraldehyde-3-phosphate-lyase (glycerone-phosphate-forming) | D-fructose-1,6-bisphosphate <=> Glycerone-phosphate + Glyceraldehyde3-phosphate | cytosol | 4.1.2.13, 4.1.2.7 | EGBHEG_00765 or EGBHEG_16535 | -
D-glyceraldehyde-3-phosphate aldose-ketose-isomerase | Glyceraldehyde3-phosphate <=> Glycerone-phosphate | cytosol | 5.3.1.1 | EGBHEG_07860 or EGBHEG_25940 | -
Sedoheptulose 1,7-bisphosphate D-glyceraldehyde-3-phosphate-lyase | Sedoheptulose 1,7-bisphosphate <=> Glycerone-phosphate + D-Erythrose4-phosphate | cytosol | 4.1.2.13, 4.1.2.7 | EGBHEG_00765 or EGBHEG_16535 | -
D-Fructose 1-phosphate D-glyceraldehyde-3-phosphate-lyase | D-fructose-1-phosphate <=> Glycerone-phosphate + D-Glyceraldehyde | cytosol | 4.1.2.13, 4.1.2.7 | EGBHEG_00765 or EGBHEG_16535 | -
beta-D-fructose-1,6-bisphosphate D-glyceraldehyde-3-phosphate-lyase (glycerone-phosphate-forming) | 1,6-di-O-phosphonato-beta-D-fructofuranose <=> Glycerone-phosphate + Glyceraldehyde3-phosphate | cytosol | 4.1.2.13, 4.1.2.7 | EGBHEG_00765 or EGBHEG_16535 | -
2-Phospho-D-glycerate 2,3-phosphomutase | 2-Phospho-D-glycerate <=> 3-Phosphoglycerate | cytosol | 5.4.2.12 | EGBHEG_00010 or EGBHEG_25945 | -
alpha-D-Glucose 6-phosphate ketol-isomerase | D-glucose-6-phosphate <=> beta-D-Glucose 6-phosphate | cytosol | 5.3.1.9 | EGBHEG_08375 or EGBHEG_23370 | -
3-Phospho-D-erythronate hydro-lyase | 3-Phospho-D-erythronate <=> H2O + Phosphoenol-4-deoxy-3-tetrulosonate | cytosol | 4.2.1.11 | EGBHEG_25955 | -
alpha-D-Glucose 6-phosphate ketol-isomerase | 6-O-phosphonato-alpha-D-glucopyranose <=> 6-O-phosphonato-beta-D-fructofuranose | cytosol | 5.3.1.9 | EGBHEG_08375 or EGBHEG_23370 | -